One subsystem of 729.347 (emmamglass/PATHGENN), a genome-scale metabolic model of Parahaemophilus parainfluenzae: 7 reactions and 15 genes.
The model file names no subsystems; reactions are grouped by the subsystem or pathway that their identifiers have in BiGG, VMH, KEGG or MetaCyc, so a group may be only a fragment of its pathway.
The model names genes by KEGG entries, such as hpr:PARA_09570. These are probably homologs, not this organism's own genes.

1. Complex_II, EC 1.3.5.1
   Succinate + Q <-> Fumarate + QH2  (cytosol)
   Genes: hpr:PARA_09570 or hpr:PARA_09580 or caba:SBC2_75270 or lhk:LHK_02418 or dal:Dalk_4444 or hpr:PARA_09550 or hpr:PARA_09560 or hpr:PARA_05120

2. Fumarate Hydratase, EC 4.2.1.2
   L-Malate <-> H2O + Fumarate  (cytosol)
   Genes: ccv:CCV52592_0433 or hpr:PARA_19800

3. Succinate Thiokinase, EC 6.2.1.5
   ATP + CoA + Succinate <-> ADP + Phosphate + Succinyl-CoA  (cytosol)
   Genes: hpr:PARA_15290 or hpr:PARA_15300

4. 2-oxoacid dehydrogenase family protein, EC 2.3.1.61
   Dihydrolipoamide-E + Succinyl-CoA <-> S-Succinyldihydrolipoamide-E + CoA  (cytosol)
   Genes: hpr:PARA_15270

5. 2-oxoglutarate dehydrogenase E1 component, putative / oxoglutarate decarboxylase, putative / alpha-ketoglutaric dehydrogenase, putative, EC 1.2.4.2
   Enzyme N6-(lipoyl)lysine + 3-Carboxy-1-hydroxypropyl-ThPP <-> TPP + S-Succinyldihydrolipoamide-E  (cytosol)
   Genes: hpr:PARA_15260

6. 2-Oxoglutarate Dehydrogenase E1 Component, Putative / Oxoglutarate Decarboxylase, Putative / Alpha-Ketoglutaric Dehydrogenase, Putative, EC 1.2.4.2
   2-Oxoglutarate + TPP + H+ -> 3-Carboxy-1-hydroxypropyl-ThPP + CO2  (cytosol)
   Genes: hpr:PARA_15260

7. Malate Dehydrogenase (Nad), EC 1.1.1.299, 1.1.1.37
   NAD + L-Malate <-> NADH + Oxaloacetate + H+  (cytosol)
   Genes: hpr:PARA_14070

Genes: hpr:PARA_15270, hpr:PARA_09570, hpr:PARA_09580, caba:SBC2_75270, lhk:LHK_02418, dal:Dalk_4444, hpr:PARA_09550, hpr:PARA_09560, hpr:PARA_05120, hpr:PARA_15260, hpr:PARA_15290, hpr:PARA_15300, ccv:CCV52592_0433, hpr:PARA_19800, hpr:PARA_14070

Subsystem: Citrate cycle (TCA cycle)